# De Novo Triacylglycerol Biosynthesis TG(18:1(9Z)/20:3(5Z,8Z,11Z)/22:5(4Z,7Z,10Z,13Z,16Z)) (SMP0066530, PW067540)

Organism: Mus musculus
Category: Metabolic

## Description
A triglyceride (TG, triacylglycerol, TAG, or triacylglyceride) is an ester derived from glycerol and three fatty acids. Triglycerides are the main constituents of body fat in humans and other animals, as well as vegetable fat. They are also present in the blood to enable the bidirectional transference of adipose fat and blood glucose from the liver, and are a major component of human skin oils (Wikipedia). De novo biosynthesis of triglycerides is also known as the phosphatidic acid pathway, and it is mainly associated with the liver and adipose tissue. All membrane-localized enzymes are coloured dark green in the image. First, dihydroxyacetone phosphate (or glycerone phosphate) from glycolysis is used by the cytosolic enzyme glycerol-3-phosphate dehydrogenase [NAD(+)] to synthesize sn-glycerol 3-phosphate. Second, the mitochondrial outer membrane enzyme glycerol-3-phosphate acyltransferase esterifies an acyl-group to the sn-1 position of sn-glycerol 3-phosphate to form 1-acyl-sn-glycerol 3-phosphate (lysophosphatidic acid or LPA). The next three steps are localized to the endoplasmic reticulum membrane. The enzyme 1-acyl-sn-glycerol-3-phosphate acyltransferase converts LPA into phosphatidic acid (1,2-diacyl-sn-glycerol 3-phosphate) by esterifying an acyl-group to the sn-2 position of the glycerol backbone. Next, magnesium-dependent phosphatidate phosphatase catalyzes the conversion of phosphatidic acid into diacylglycerol. Last, the enzyme diacylglycerol O-acyltransferase synthesizes triacylglycerol from diacylglycerol and a fatty acyl-CoA.

## Proteins
Diacylglycerol O-acyltransferase 1 (Dgat1, Q9Z2A7); Glycerol-3-phosphate acyltransferase 1, mitochondrial (Gpam, Q61586); Phosphatidate phosphatase LPIN1 (Lpin1, Q91ZP3); 1-acyl-sn-glycerol-3-phosphate acyltransferase beta (Agpat2, Q8K3K7); Glycerol-3-phosphate dehydrogenase [NAD(+)], cytoplasmic (Gpd1, P13707)

## Metabolites
Coenzyme A; DG(18:1(9Z)/20:3(5Z,8Z,11Z)/0:0); Dihydroxyacetone phosphate; Glycerol 3-phosphate; Hydrogen Ion; LPA(18:1(9Z)/0:0); Meadoyl-CoA; NAD; NADH; Oleoyl-CoA; Osbondoyl-CoA; PA(18:1(9Z)/20:3(5Z,8Z,11Z)); Phosphate; TG(18:1(9Z)/20:3(5Z,8Z,11Z)/22:5(4Z,7Z,10Z,13Z,16Z)); Water

## Reactions and transport
1. NADH + Dihydroxyacetone phosphate + Hydrogen Ion => NAD + Glycerol 3-phosphate; enzyme: Glycerol-3-phosphate dehydrogenase [NAD(+)], cytoplasmic (Gpd1)
2. Oleoyl-CoA + Glycerol 3-phosphate => Coenzyme A + LPA(18:1(9Z)/0:0); enzyme: Glycerol-3-phosphate acyltransferase 1, mitochondrial (Gpam)
3. Transport: LPA(18:1(9Z)/0:0) [Mitochondrial Outer Membrane] => LPA(18:1(9Z)/0:0) [Endoplasmic Reticulum Membrane]
4. LPA(18:1(9Z)/0:0) + Meadoyl-CoA => Coenzyme A + PA(18:1(9Z)/20:3(5Z,8Z,11Z)); enzyme: 1-acyl-sn-glycerol-3-phosphate acyltransferase beta (Agpat2)
5. PA(18:1(9Z)/20:3(5Z,8Z,11Z)) + Water => DG(18:1(9Z)/20:3(5Z,8Z,11Z)/0:0) + Phosphate; enzyme: Phosphatidate phosphatase LPIN1 (Lpin1)
6. DG(18:1(9Z)/20:3(5Z,8Z,11Z)/0:0) + Osbondoyl-CoA => Coenzyme A + TG(18:1(9Z)/20:3(5Z,8Z,11Z)/22:5(4Z,7Z,10Z,13Z,16Z)); enzyme: Diacylglycerol O-acyltransferase 1 (Dgat1)

## Linked pathways
Glycolysis via Dihydroxyacetone phosphate